iCN718 strain model 470.1294: Urea cycle and metabolism of amino groups
Organism: Acinetobacter baumannii strain 470.1294
20 reactions and 23 genes.

- ATP C10H12N5O13P3 + L-Glutamate → ADP C10H12N5O10P2 + L-Glutamate 5-phosphate in the cytosol. Glutamate 5-kinase (EC 2.7.2.11), encoded by ABAYE0962.
- L-Glutamate 5-phosphate + H+ + NADPH → L-Glutamate 5-semialdehyde + NADP+ + Phosphate in the cytosol. Glutamate-5-semialdehyde dehydrogenase (EC 1.2.1.41), encoded by ABAYE3276.
- L-Glutamate 5-semialdehyde ⇌ 1-Pyrroline-5-carboxylate + H2O + H+ in the cytosol. L-glutamate 5-semialdehyde dehydratase (spontaneous), no gene assigned.
- 1-Pyrroline-5-carboxylate + 2 H+ + NADPH ⇌ NADP+ + L-Proline in the cytosol. Pyrroline-5-carboxylate reductase (EC 1.5.1.2), encoded by ABAYE2533 or ABAYE3151.
- 1-Pyrroline-5-carboxylate + 2 H+ + NADH → NAD+ + L-Proline in the cytosol. Pyrroline-5-carboxylate reductase(nadh) (EC 1.5.1.2, 1.5.99.8), encoded by ABAYE2533 or ABAYE3151.
- Acetyl-CoA + L-Glutamate → N-Acetyl-L-glutamate + CoA + H+ in the cytosol. N-acetylglutamate synthase (EC 2.3.1.1), encoded by ABAYE3105 or ABAYE3839.
- N-Acetyl-L-glutamate + ATP C10H12N5O13P3 → N-Acetyl-L-glutamyl 5-phosphate + ADP C10H12N5O10P2 in the cytosol. Acetylglutamate kinase (EC 2.7.2.8), encoded by ABAYE2927.
- N-Acetyl-L-glutamyl 5-phosphate + H+ + NADPH → N-Acetyl-L-glutamate 5-semialdehyde + NADP+ + Phosphate in the cytosol. N-acetyl-g-glutamyl-phosphate reductase (EC 1.2.1.38), encoded by ABAYE1653.
- N-Acetyl-L-glutamate 5-semialdehyde + L-Glutamate → N2-Acetyl-L-ornithine + 2-Oxoglutarate in the cytosol. Acetylornithine transaminase (EC 2.6.1.11), encoded by ABAYE1625.
- N2-Acetyl-L-ornithine + L-Glutamate ⇌ N-Acetyl-L-glutamate + Ornithine in the cytosol. Ornithine transacetylase (EC 2.3.1.35), encoded by ABAYE3105.
- Carbamoyl phosphate + Ornithine → L-Citrulline + H+ + Phosphate in the cytosol. Ornithine carbamoyltransferase (EC 2.1.3.3), encoded by ABAYE1571.
- L-Aspartate + ATP C10H12N5O13P3 + L-Citrulline ⇌ AMP C10H12N5O7P + N(omega)-(L-Arginino)succinate + H+ + Diphosphate in the cytosol. Argininosuccinate synthase (EC 6.3.4.5), encoded by ABAYE2641.
- N(omega)-(L-Arginino)succinate ⇌ L-Arginine + Fumarate in the cytosol. Argininosuccinate lyase (EC 4.3.2.1), encoded by ABAYE3511.
- H2O + N4 Acetylaminobutanal C6H11NO2 + NAD+ ⇌ 4 Acetamidobutanoate C6H10NO3 + 2 H+ + NADH in the cytosol. N4 AcetylaminobutanalNAD oxidoreductase (EC 1.2.1.3), encoded by ABAYE1028 or ABAYE1460 or ABAYE2837.
- 4-Aminobutanal + H2O + NADP+ ⇌ 4-Aminobutanoate + 2 H+ + NADPH in the cytosol. 4-Aminobutyraldehyde:NAD+ oxidoreductase (EC 1.2.1, 1.2.1.3), encoded by ABAYE1028 or ABAYE1460 or ABAYE2837.
- 4-Aminobutanoate + L-Histidine ⇌ H2O + Homocarnosine in the cytosol. Alpha-Aminobutyryl histidine hydrolase (EC 3.4.13.18, 3.4.13.20, 3.4.13.3), encoded by ABAYE1209.
- 5-Methylthioadenosine + H2O ⇌ 5-Methylthio-D-ribose + Adenine in the cytosol. Methylthioadenosine nucleosidase (EC 3.2.2.16, 3.2.2.9), encoded by ABAYE3028 or ABAYE3846.
- 4 Guanidinobutanamide C5H13N4O + H2O ⇌ 4 Guanidinobutanoate C5H11N3O2 + Ammonium in the cytosol. GUANIDINOBUTANAMIDE-NH3-RXN (EC 3.5.1.4), encoded by ABAYE1700.
- H2O + 2 H+ + Urea CH4N2O ⇌ CO2 + 2 Ammonium in the cytosol. Urease (EC 3.5.1.5), encoded by ABAYE2776 and ABAYE2777 and ABAYE2778.
- Allophanate C2H3N2O3 + H2O + 3 H+ ⇌ 2 CO2 + 2 Ammonium in the cytosol. Allophanate hydrolase (EC 3.5.1.54), encoded by ABAYE2439.

Genes: ABAYE0962, ABAYE3276, ABAYE2533, ABAYE3151, ABAYE3105, ABAYE3839, ABAYE2927, ABAYE1653, ABAYE1625, ABAYE1571, ABAYE2641, ABAYE3511, ABAYE1028, ABAYE1460, ABAYE2837, ABAYE3028, ABAYE3846, ABAYE1209, ABAYE1700, ABAYE2776, ABAYE2777, ABAYE2778, ABAYE2439